One subsystem of SRR22360832_bin.28 (ParkinsonLab/Chicken_microbiome), a genome-scale metabolic model of an organism or community that the file does not name: 4 reactions and 3 genes.

reaction | equation | compartment | EC | gene rule | PMID
acetaldehyde:NAD+ oxidoreductase (CoA-acetylating) | NAD + CoA + Acetaldehyde <=> H+ + Acetyl-CoA + NADH | cytosol | 1.2.1.10 | k141_157282_17524_15425 | -
D-Ribose 1,5-phosphomutase | Ribose 1-phosphate <=> ribose-5-phosphate | cytosol | 5.4.2.2, 2.7.5.1 | k141_159097_4519_2954 | -
butanal:NAD+ oxidoreductase (CoA-acylating) | NAD + CoA + Butanal <=> H+ + NADH + Butyryl-CoA | cytosol | 1.2.1.57 | k141_157282_17584_15434 | -
D-Ribose 1,5-phosphomutase | Ribose 1-phosphate <=> alpha-D-Ribose 5-phosphate | cytosol | 5.4.2.2, 2.7.5.1 | k141_159097_4519_2954 | -

Genes: k141_157282_17524_15425, k141_159097_4519_2954, k141_157282_17584_15434

Subsystem: 2'-deoxy-alpha-D-ribose 1-phosphate degradation